Fatty acid biosynthesis - Alteromonas macleodii ATCC 27126
KEGG pathway amac00061
Organism: Alteromonas macleodii ATCC 27126 (Prokaryotes > Bacteria > other Gammaproteobacteria > Alteromonas)
Derived from the reference map by orthology, which does not show that the pathway is active here.
Class: Metabolism > Lipid metabolism

Fatty acid biosynthesis, elongation (module M00083, complete in this genome):
(1) Acetyl-[acyl-carrier protein] + Malonyl-[acyl-carrier protein] => Acetoacetyl-[acp]. Acetyl-[acyl-carrier protein] + Malonyl-[acyl-carrier protein] <=> Acetoacetyl-[acp] + CO2 + Acyl-carrier protein (R04355, EC 2.3.1.179, 2.3.1.41). Catalysed by 3-oxoacyl-[acyl-carrier-protein] synthase I: MASE_11715; 3-oxoacyl-[acyl-carrier-protein] synthase II: MASE_07920.
(2) Acetoacetyl-[acp] <=> (3R)-3-Hydroxybutanoyl-[acyl-carrier protein]. (3R)-3-Hydroxybutanoyl-[acyl-carrier protein] + NADP+ <=> Acetoacetyl-[acp] + NADPH + H+ (R04533, EC 1.1.1.100). Catalysed by 3-oxoacyl-[acyl-carrier protein] reductase: MASE_07910.
(3) (3R)-3-Hydroxybutanoyl-[acyl-carrier protein] <=> But-2-enoyl-[acyl-carrier protein]. (3R)-3-Hydroxybutanoyl-[acyl-carrier protein] <=> But-2-enoyl-[acyl-carrier protein] + H2O (R04428, EC 4.2.1.59). Catalysed by 3-hydroxyacyl-[acyl-carrier protein] dehydratase / trans-2-decenoyl-[acyl-carrier protein] isomerase: MASE_09670; 3-hydroxyacyl-[acyl-carrier-protein] dehydratase: fabZ (MASE_04490).
(4) But-2-enoyl-[acyl-carrier protein] <=> Butyryl-[acp]. Butyryl-[acp] + NAD+ <=> But-2-enoyl-[acyl-carrier protein] + NADH + H+ (R04429, EC 1.3.1.9). Catalysed by enoyl-[acyl-carrier protein] reductase / trans-2-enoyl-CoA reductase (NAD+): MASE_16235.
(5) Butyryl-[acp] + Malonyl-[acyl-carrier protein] => 3-Oxohexanoyl-[acp]. Butyryl-[acp] + Malonyl-[acyl-carrier protein] <=> 3-Oxohexanoyl-[acp] + CO2 + Acyl-carrier protein (R04952, EC 2.3.1.179, 2.3.1.41). Catalysed by 3-oxoacyl-[acyl-carrier-protein] synthase I: MASE_11715; 3-oxoacyl-[acyl-carrier-protein] synthase II: MASE_07920.
(6) 3-Oxohexanoyl-[acp] <=> (3R)-3-Hydroxyhexanoyl-[acyl-carrier protein]. (3R)-3-Hydroxyhexanoyl-[acyl-carrier protein] + NADP+ <=> 3-Oxohexanoyl-[acp] + NADPH + H+ (R04953, EC 1.1.1.100). Catalysed by 3-oxoacyl-[acyl-carrier protein] reductase: MASE_07910.
(7) (3R)-3-Hydroxyhexanoyl-[acyl-carrier protein] <=> trans-Hex-2-enoyl-[acp]. (3R)-3-Hydroxyhexanoyl-[acyl-carrier protein] <=> trans-Hex-2-enoyl-[acp] + H2O (R04954, EC 4.2.1.59). Catalysed by 3-hydroxyacyl-[acyl-carrier protein] dehydratase / trans-2-decenoyl-[acyl-carrier protein] isomerase: MASE_09670; 3-hydroxyacyl-[acyl-carrier-protein] dehydratase: fabZ.
(8) trans-Hex-2-enoyl-[acp] <=> Hexanoyl-[acp]. Hexanoyl-[acp] + NAD+ <=> trans-Hex-2-enoyl-[acp] + NADH + H+ (R04955, EC 1.3.1.9). Catalysed by enoyl-[acyl-carrier protein] reductase / trans-2-enoyl-CoA reductase (NAD+): MASE_16235.
(9) Hexanoyl-[acp] + Malonyl-[acyl-carrier protein] => 3-Oxooctanoyl-[acp]. Hexanoyl-[acp] + Malonyl-[acyl-carrier protein] <=> 3-Oxooctanoyl-[acp] + CO2 + Acyl-carrier protein (R04957, EC 2.3.1.179, 2.3.1.41). Catalysed by 3-oxoacyl-[acyl-carrier-protein] synthase I: MASE_11715; 3-oxoacyl-[acyl-carrier-protein] synthase II: MASE_07920.
(10) 3-Oxooctanoyl-[acp] <=> (3R)-3-Hydroxyoctanoyl-[acyl-carrier protein]. (3R)-3-Hydroxyoctanoyl-[acyl-carrier protein] + NADP+ <=> 3-Oxooctanoyl-[acp] + NADPH + H+ (R04536, EC 1.1.1.100). Catalysed by 3-oxoacyl-[acyl-carrier protein] reductase: MASE_07910.
(11) (3R)-3-Hydroxyoctanoyl-[acyl-carrier protein] <=> trans-Oct-2-enoyl-[acp]. (3R)-3-Hydroxyoctanoyl-[acyl-carrier protein] <=> trans-Oct-2-enoyl-[acp] + H2O (R04537, EC 4.2.1.59). Catalysed by 3-hydroxyacyl-[acyl-carrier protein] dehydratase / trans-2-decenoyl-[acyl-carrier protein] isomerase: MASE_09670; 3-hydroxyacyl-[acyl-carrier-protein] dehydratase: fabZ.
(12) trans-Oct-2-enoyl-[acp] <=> Octanoyl-[acp]. Octanoyl-[acp] + NAD+ <=> trans-Oct-2-enoyl-[acp] + NADH + H+ (R04958, EC 1.3.1.9). Catalysed by enoyl-[acyl-carrier protein] reductase / trans-2-enoyl-CoA reductase (NAD+): MASE_16235.
(13) Octanoyl-[acp] + Malonyl-[acyl-carrier protein] => 3-Oxodecanoyl-[acp]. Octanoyl-[acp] + Malonyl-[acyl-carrier protein] <=> 3-Oxodecanoyl-[acp] + CO2 + Acyl-carrier protein (R04960, EC 2.3.1.179, 2.3.1.41). Catalysed by 3-oxoacyl-[acyl-carrier-protein] synthase I: MASE_11715; 3-oxoacyl-[acyl-carrier-protein] synthase II: MASE_07920.
(14) 3-Oxodecanoyl-[acp] <=> (3R)-3-Hydroxydecanoyl-[acyl-carrier protein]. (3R)-3-Hydroxydecanoyl-[acyl-carrier protein] + NADP+ <=> 3-Oxodecanoyl-[acp] + NADPH (R04534, EC 1.1.1.100). Catalysed by 3-oxoacyl-[acyl-carrier protein] reductase: MASE_07910.
(15) (3R)-3-Hydroxydecanoyl-[acyl-carrier protein] <=> trans-Dec-2-enoyl-[acp]. (3R)-3-Hydroxydecanoyl-[acyl-carrier protein] <=> trans-Dec-2-enoyl-[acp] + H2O (R04535, EC 4.2.1.59). Catalysed by 3-hydroxyacyl-[acyl-carrier protein] dehydratase / trans-2-decenoyl-[acyl-carrier protein] isomerase: MASE_09670; 3-hydroxyacyl-[acyl-carrier-protein] dehydratase: fabZ.
(16) trans-Dec-2-enoyl-[acp] <=> Decanoyl-[acp]. Decanoyl-[acp] + NAD+ <=> trans-Dec-2-enoyl-[acp] + NADH + H+ (R04961, EC 1.3.1.9). Catalysed by enoyl-[acyl-carrier protein] reductase / trans-2-enoyl-CoA reductase (NAD+): MASE_16235.
(17) Decanoyl-[acp] + Malonyl-[acyl-carrier protein] => 3-Oxododecanoyl-[acp]. Decanoyl-[acp] + Malonyl-[acyl-carrier protein] <=> 3-Oxododecanoyl-[acp] + CO2 + Acyl-carrier protein (R04963, EC 2.3.1.179, 2.3.1.41). Catalysed by 3-oxoacyl-[acyl-carrier-protein] synthase I: MASE_11715; 3-oxoacyl-[acyl-carrier-protein] synthase II: MASE_07920.
(18) 3-Oxododecanoyl-[acp] <=> (3R)-3-Hydroxydodecanoyl-[acyl-carrier protein]. (3R)-3-Hydroxydodecanoyl-[acyl-carrier protein] + NADP+ <=> 3-Oxododecanoyl-[acp] + NADPH + H+ (R04964, EC 1.1.1.100). Catalysed by 3-oxoacyl-[acyl-carrier protein] reductase: MASE_07910.
(19) (3R)-3-Hydroxydodecanoyl-[acyl-carrier protein] <=> trans-Dodec-2-enoyl-[acp]. (3R)-3-Hydroxydodecanoyl-[acyl-carrier protein] <=> trans-Dodec-2-enoyl-[acp] + H2O (R04965, EC 4.2.1.59). Catalysed by 3-hydroxyacyl-[acyl-carrier protein] dehydratase / trans-2-decenoyl-[acyl-carrier protein] isomerase: MASE_09670; 3-hydroxyacyl-[acyl-carrier-protein] dehydratase: fabZ.
(20) trans-Dodec-2-enoyl-[acp] <=> Dodecanoyl-[acyl-carrier protein]. Dodecanoyl-[acyl-carrier protein] + NAD+ <=> trans-Dodec-2-enoyl-[acp] + NADH + H+ (R04724, EC 1.3.1.9). Catalysed by enoyl-[acyl-carrier protein] reductase / trans-2-enoyl-CoA reductase (NAD+): MASE_16235.
(21) Dodecanoyl-[acyl-carrier protein] + Malonyl-[acyl-carrier protein] => 3-Oxotetradecanoyl-[acp]. Dodecanoyl-[acyl-carrier protein] + Malonyl-[acyl-carrier protein] <=> 3-Oxotetradecanoyl-[acp] + CO2 + Acyl-carrier protein (R04726, EC 2.3.1.179, 2.3.1.41). Catalysed by 3-oxoacyl-[acyl-carrier-protein] synthase I: MASE_11715; 3-oxoacyl-[acyl-carrier-protein] synthase II: MASE_07920.
(22) 3-Oxotetradecanoyl-[acp] <=> (3R)-3-Hydroxytetradecanoyl-[acyl-carrier protein]. (3R)-3-Hydroxytetradecanoyl-[acyl-carrier protein] + NADP+ <=> 3-Oxotetradecanoyl-[acp] + NADPH + H+ (R04566, EC 1.1.1.100). Catalysed by 3-oxoacyl-[acyl-carrier protein] reductase: MASE_07910.
(23) (3R)-3-Hydroxytetradecanoyl-[acyl-carrier protein] <=> trans-Tetradec-2-enoyl-[acp]. (3R)-3-Hydroxytetradecanoyl-[acyl-carrier protein] <=> trans-Tetradec-2-enoyl-[acp] + H2O (R04568, EC 4.2.1.59). Catalysed by 3-hydroxyacyl-[acyl-carrier protein] dehydratase / trans-2-decenoyl-[acyl-carrier protein] isomerase: MASE_09670; 3-hydroxyacyl-[acyl-carrier-protein] dehydratase: fabZ.
(24) trans-Tetradec-2-enoyl-[acp] <=> Tetradecanoyl-[acp]. Tetradecanoyl-[acp] + NAD+ <=> trans-Tetradec-2-enoyl-[acp] + NADH + H+ (R04966, EC 1.3.1.9). Catalysed by enoyl-[acyl-carrier protein] reductase / trans-2-enoyl-CoA reductase (NAD+): MASE_16235.
(25) Tetradecanoyl-[acp] + Malonyl-[acyl-carrier protein] => 3-Oxohexadecanoyl-[acp]. Tetradecanoyl-[acp] + Malonyl-[acyl-carrier protein] <=> 3-Oxohexadecanoyl-[acp] + CO2 + Acyl-carrier protein (R04968, EC 2.3.1.179, 2.3.1.41). Catalysed by 3-oxoacyl-[acyl-carrier-protein] synthase I: MASE_11715; 3-oxoacyl-[acyl-carrier-protein] synthase II: MASE_07920.
(26) 3-Oxohexadecanoyl-[acp] <=> (3R)-3-Hydroxypalmitoyl-[acyl-carrier protein]. (3R)-3-Hydroxypalmitoyl-[acyl-carrier protein] + NADP+ <=> 3-Oxohexadecanoyl-[acp] + NADPH + H+ (R04543, EC 1.1.1.100). Catalysed by 3-oxoacyl-[acyl-carrier protein] reductase: MASE_07910.
(27) (3R)-3-Hydroxypalmitoyl-[acyl-carrier protein] <=> trans-Hexadec-2-enoyl-[acp]. (3R)-3-Hydroxypalmitoyl-[acyl-carrier protein] <=> trans-Hexadec-2-enoyl-[acp] + H2O (R04544, EC 4.2.1.59). Catalysed by 3-hydroxyacyl-[acyl-carrier protein] dehydratase / trans-2-decenoyl-[acyl-carrier protein] isomerase: MASE_09670; 3-hydroxyacyl-[acyl-carrier-protein] dehydratase: fabZ.
(28) trans-Hexadec-2-enoyl-[acp] <=> Hexadecanoyl-[acp]. Hexadecanoyl-[acp] + NAD+ <=> trans-Hexadec-2-enoyl-[acp] + NADH + H+ (R04969, EC 1.3.1.9). Catalysed by enoyl-[acyl-carrier protein] reductase / trans-2-enoyl-CoA reductase (NAD+): MASE_16235.

Fatty acid biosynthesis, initiation (module M00082, complete in this genome):
(1) Acetyl-CoA <=> Malonyl-CoA. ATP + Acetyl-CoA + HCO3- <=> ADP + Orthophosphate + Malonyl-CoA (R00742, EC 6.4.1.2). Catalysed by acetyl-CoA carboxylase, biotin carboxylase subunit: MASE_18775; acetyl-CoA carboxylase carboxyl transferase subunit alpha: MASE_04515; acetyl-CoA carboxylase carboxyl transferase subunit beta: MASE_11670; acetyl-CoA carboxylase biotin carboxyl carrier protein: MASE_18770.
(2) Malonyl-CoA => Malonyl-[acyl-carrier protein]. Malonyl-CoA + Acyl-carrier protein <=> CoA + Malonyl-[acyl-carrier protein] (R01626, EC 2.3.1.39). Catalysed by [acyl-carrier-protein] S-malonyltransferase: MASE_07905.
(3) From the substrate of step 1: Acetyl-CoA => Acetyl-[acyl-carrier protein]. Reaction R01624. No gene is listed for this step.
(4) Acetyl-[acyl-carrier protein] + Malonyl-[acyl-carrier protein] => Acetoacetyl-[acp]. Reaction R04355 (MASE_11715, MASE_07920), as in step 1 of module M00083.
* Alternative to steps 3-4: Acetyl-CoA + Malonyl-[acyl-carrier protein] => Acetoacetyl-[acp]. Acetyl-CoA + Malonyl-[acyl-carrier protein] <=> Acetoacetyl-[acp] + CoA + CO2 (R10707, EC 2.3.1.180). Catalysed by 3-oxoacyl-[acyl-carrier-protein] synthase III: MASE_07900.

Further reactions:
* Hexadecanoic acid => Palmitoyl-CoA. ATP + Hexadecanoic acid + CoA <=> AMP + Palmitoyl-CoA + Diphosphate (R01280, EC 6.2.1.3). Catalysed by long-chain-fatty-acid---CoA ligase: MASE_03100, MASE_10955, MASE_11985.
* Acyl-[acyl-carrier protein] + Malonyl-[acyl-carrier protein] => 3-Oxoacyl-[acyl-carrier protein]. Acyl-[acyl-carrier protein] + Malonyl-[acyl-carrier protein] <=> 3-Oxoacyl-[acyl-carrier protein] + CO2 + Acyl-carrier protein (R02768, EC 2.3.1.179, 2.3.1.41). Catalysed by 3-oxoacyl-[acyl-carrier-protein] synthase I: MASE_11715; 3-oxoacyl-[acyl-carrier-protein] synthase II: MASE_07920.
* 3-Oxoacyl-[acyl-carrier protein] <=> (3R)-3-Hydroxyacyl-[acyl-carrier protein]. (3R)-3-Hydroxyacyl-[acyl-carrier protein] + NADP+ <=> 3-Oxoacyl-[acyl-carrier protein] + NADPH + H+ (R02767, EC 1.1.1.100). Catalysed by 3-oxoacyl-[acyl-carrier protein] reductase: MASE_07910.
* (3R)-3-Hydroxyacyl-[acyl-carrier protein] <=> trans-2,3-Dehydroacyl-[acyl-carrier protein]. (3R)-3-Hydroxyacyl-[acyl-carrier protein] <=> trans-2,3-Dehydroacyl-[acyl-carrier protein] + H2O (R10208, EC 4.2.1.59). Catalysed by 3-hydroxyacyl-[acyl-carrier protein] dehydratase / trans-2-decenoyl-[acyl-carrier protein] isomerase: MASE_09670; 3-hydroxyacyl-[acyl-carrier-protein] dehydratase: fabZ.
* trans-2,3-Dehydroacyl-[acyl-carrier protein] <=> Acyl-[acyl-carrier protein]. Acyl-[acyl-carrier protein] + NAD+ <=> trans-2,3-Dehydroacyl-[acyl-carrier protein] + NADH + H+ (R01403, EC 1.3.1.9). Catalysed by enoyl-[acyl-carrier protein] reductase / trans-2-enoyl-CoA reductase (NAD+): MASE_16235.
* Hexadecanoyl-[acp] + Malonyl-[acyl-carrier protein] => 3-Oxostearoyl-[acp]. Hexadecanoyl-[acp] + Malonyl-[acyl-carrier protein] <=> 3-Oxostearoyl-[acp] + Acyl-carrier protein + CO2 (R07762, EC 2.3.1.179, 2.3.1.41). Catalysed by 3-oxoacyl-[acyl-carrier-protein] synthase I: MASE_11715; 3-oxoacyl-[acyl-carrier-protein] synthase II: MASE_07920.
* 3-Oxostearoyl-[acp] <=> (3R)-3-Hydroxyoctadecanoyl-[acyl-carrier protein]. 3-Oxostearoyl-[acp] + NADPH + H+ <=> (3R)-3-Hydroxyoctadecanoyl-[acyl-carrier protein] + NADP+ (R07763, EC 1.1.1.100). Catalysed by 3-oxoacyl-[acyl-carrier protein] reductase: MASE_07910.
* (3R)-3-Hydroxyoctadecanoyl-[acyl-carrier protein] <=> (2E)-Octadecenoyl-[acp]. (3R)-3-Hydroxyoctadecanoyl-[acyl-carrier protein] <=> (2E)-Octadecenoyl-[acp] + H2O (R07764, EC 2.3.1.-, 4.2.1.-). Catalysed by 3-hydroxyacyl-[acyl-carrier-protein] dehydratase: fabZ.
* trans-Dec-2-enoyl-[acp] <=> cis-Dec-3-enoyl-[acp] (R07639, EC 5.3.3.14). Catalysed by 3-hydroxyacyl-[acyl-carrier protein] dehydratase / trans-2-decenoyl-[acyl-carrier protein] isomerase: MASE_09670.
* Long-chain fatty acid => Long-chain acyl-CoA. ATP + Long-chain fatty acid + CoA <=> AMP + Diphosphate + Long-chain acyl-CoA (R00390, EC 6.2.1.3). Catalysed by long-chain-fatty-acid---CoA ligase: MASE_03100, MASE_10955, MASE_11985.

Other genes on the map:
* acpP (MASE_07915): acyl carrier protein [K02078]

Modules complete in this genome:
* beta-Oxidation, acyl-CoA synthesis (M00086)
* Fatty acid biosynthesis, initiation (M00082)
* Fatty acid biosynthesis, elongation (M00083)
